One subsystem of Model Exported from COBRA Toolbox (CarolinSchulte/bacteroid-metabolism), a genome-scale metabolic model of an organism or community that the file does not name: 17 reactions and 10 genes.

1. leucine aminotransferase, EC 2.6.1.6
   2-Oxoglutarate + L-Leucine <-> L-Glutamate + 4MOP  (cytosol_0)
   Genes: RL_RS06915 or RL_RS16495
   Note: IlvE and IlvE1 identified in bacteroid proteome

2. valine aminotransferase, EC 2.6.1.6
   2-Oxoglutarate + L-Valine <-> L-Glutamate + 3-Methyl-2-oxobutanoate  (cytosol_0)
   Genes: RL_RS06915 or RL_RS16495
   Note: IlvE and IlvE1 identified in bacteroid proteome

3. isoleucine aminotransferase, EC 2.6.1.42
   2-Oxoglutarate + L-Isoleucine <-> L-Glutamate + 3MOP  (cytosol_0)
   Genes: RL_RS06915 or RL_RS16495
   Note: IlvE and IlvE1 identified in bacteroid proteome

4. 2-isopropylmalate synthase, EC 2.3.3.13
   H2O + Acetyl-CoA + 3-Methyl-2-oxobutanoate -> CoA + H+ + 2-Isopropylmalate  (cytosol_0)
   Genes: RL_RS18090
   Note: LeuA1 identified in bacteroid proteome

5. 2-isopropylmalate isomerase, EC 4.2.1.33
   2-Isopropylmalate <-> H2O + 2-Isopropylmaleate  (cytosol_0)
   Genes: RL_RS23465 or RL_RS24210
   Note: Both proteins identified in bacteroid proteome

6. 3-Isopropylmalate hydro-lyase, EC 4.2.1.33
   3-Isopropylmalate <-> H2O + 2-Isopropylmaleate  (cytosol_0)
   Genes: RL_RS23465 or RL_RS24210
   Note: Both proteins identified in bacteroid proteome

7. 2,3-Dihydroxy-3-methylbutanoate hydro-lyase, EC 4.2.1.9
   2,3-Dihydroxy-isovalerate -> H2O + 3-Methyl-2-oxobutanoate  (cytosol_0)
   Genes: RL_RS09390
   Note: IlvD1 identified in bacteroid proteome

8. acetolactate methylmutase, EC 5.4.99.3
   ALCTT <-> 2-Oxo-3-hydroxyisovalerate  (cytosol_0)
   Genes: RL_RS16515
   Note: IlvC identified in bacteroid proteome

9. (R)-2-3-dihydroxy-3-methylbutanoate oxidoreductase, EC 1.1.1.86
   NADP + 2,3-Dihydroxy-isovalerate <-> NADPH + H+ + 2-Oxo-3-hydroxyisovalerate  (cytosol_0)
   Genes: RL_RS16515
   Note: IlvC identified in bacteroid proteome

10. 3-isopropylmalate dehydrogenase, EC 1.1.1.85
   NAD + 3-Isopropylmalate <-> NADH + H+ + 2-isopropyl-3-oxosuccinate  (cytosol_0)
   Genes: RL_RS24220
   Note: LeuB identified in bacteroid proteome

11. 2-Oxo-4-methyl-3-carboxypentanoate decarboxylation, EC 1.1.1.85
   H+ + 2-isopropyl-3-oxosuccinate -> CO2 + 4MOP  (cytosol_0)
   Genes: none (spontaneous)

12. (S)-2-aceto-2-hydroxybutanoate reductoisomerase reaction 2, EC 1.1.1.86
   NADP + 2,3-Dihydroxy-3-methylvalerate <-> NADPH + H+ + (R)-3-Hydroxy-3-methyl-2-oxopentanoate  (cytosol_0)
   Genes: RL_RS16515
   Note: IlvC identified in bacteroid proteome

13. (S)-2-aceto-2-hydroxybutanoate reductoisomerase reaction 1, EC 1.1.1.86
   2-Aceto-2-hydroxybutanoate <-> (R)-3-Hydroxy-3-methyl-2-oxopentanoate  (cytosol_0)
   Genes: RL_RS16515
   Note: IlvC identified in bacteroid proteome

14. (R)-2-3-dihydroxy-3-methylpentanoate dehydratase, EC 4.2.1.9
   2,3-Dihydroxy-3-methylvalerate -> H2O + 3MOP  (cytosol_0)
   Genes: RL_RS09390
   Note: IlvD1 identified in bacteroid proteome

15. acetolactone synthease - thiamine diphosphate acetaldehyde transferase, EC 2.2.1.6
   Pyruvate + TPP + H+ -> CO2 + 2-Hydroxyethyl-ThPP  (cytosol_0)
   Genes: RL_RS16715 and RL_RS16710
   Note: IlvI and IlvH identified in bacteroid proteome; insertions in ilvH detrimental for bacteroids according to Wheatley et al. 2020

16. acetolactate synthase, EC 2.2.1.6
   TPP + ALCTT <-> Pyruvate + 2-Hydroxyethyl-ThPP  (cytosol_0)
   Genes: RL_RS16715 and RL_RS16710
   Note: IlvI and IlvH identified in bacteroid proteome

17. (S)-2-aceto-2-hydroxybutanoate synthase, EC 2.2.1.6
   2-Oxobutyrate + 2-Hydroxyethyl-ThPP <-> TPP + 2-Aceto-2-hydroxybutanoate  (cytosol_0)
   Genes: RL_RS16715 and RL_RS16710
   Note: IlvI and IlvH identified in bacteroid proteome

Genes: RL_RS16715, RL_RS16710, RL_RS06915, RL_RS16495, RL_RS09390, RL_RS18090, RL_RS16515, RL_RS23465, RL_RS24210, RL_RS24220

Subsystem: Valine, leucine, isoleucine metabolism